Reactions with no subsystem in an organism or community that the file does not name (part 1 of 2)
Subsystem of PlantCoreMetabolism v2.0.0 (sshameer/DielLeafModeling), a genome-scale metabolic model of an organism or community that the file does not name. It holds 423 reactions.

1. H2O_xc
   H2O [peroxisome] <-> H2O [cytoplasm]

2. L-ASCORBATE-PEROXIDASE-RXN:L-ascorbate peroxidase, EC 1.11.1.11
   L-Ascorbate + HYDROGEN-PEROXIDE -> L-DEHYDRO-ASCORBATE + 2 H2O  (mitochondrion)

3. Starch_biomass
   STARCH [plastid] -> Starch [biomass]

4. AraCoreBiomass
   0.771152 FattyAcid + 0.140571 sSUCROSE + 0.29439 pGLU + 0.206566 pTHR + 0.165404 pTYR + 0.0787758 pHIS + 0.248709 pARG + 0.352527 Glycerol + 0.317162 sGLU + 0.364526 pSER + 0.00569181 sFUM + 0.45611 pALA + 0.206566 pGLY + 0.237379 pPHE + 0.348854 sGLN + 0.58 Mg + 5.24035 Cellulose + 0.312042 pVAL + 0.244231 pASN + 0.108684 pMET + 0.256442 pLYS + 0.066457 sSUC + 1.8 K + 0.455158 sALA + 0.429659 sMAL + 1.13494 Xylan + 0.263721 sCIT + 0.88 Ca + 0.29439 pGLN + 0.737378 Starch + 0.0963597 sGABA + 0.0936481 sASP + 0.359404 pLEU + 0.244231 pASP + 0.164931 pILE ->  (biomass)

5. H_pc
   H+ [plastid] <-> H+ [cytoplasm]

6. H_mc
   H+ [cytoplasm] -> H+ [mitochondrion]

7. 2-METHYL-3-HYDROXY-BUTYRYL-COA_mc
   2-METHYL-3-HYDROXY-BUTYRYL-COA (2_METHYL_3_HYDROXY_BUTYRYL_COA_m) <-> 2-METHYL-3-HYDROXY-BUTYRYL-COA (2_METHYL_3_HYDROXY_BUTYRYL_COA_c)  (mitochondrion)

8. 2-METHYL-3-HYDROXY-BUTYRYL-COA_xc
   2-METHYL-3-HYDROXY-BUTYRYL-COA (2_METHYL_3_HYDROXY_BUTYRYL_COA_x) <-> 2-METHYL-3-HYDROXY-BUTYRYL-COA (2_METHYL_3_HYDROXY_BUTYRYL_COA_c)  (mitochondrion)

9. 5_METHYL_THF_pc
   5-METHYL-THF [plastid] <-> 5-METHYL-THF [cytoplasm]

10. WATER_vc
   H2O [vacuole] <-> H2O [cytoplasm]

11. RXN-9652:3-oxoacyl-[acyl-carrier protein] synthase, EC 2.3.1.41
   H+ + Decanoyl_ACPs + MALONYL-COA -> CARBON-DIOXIDE + 3 oxo dodecanoyl ACPs + CO-A  (plastid)

12. CO2_pc
   CARBON-DIOXIDE [plastid] <-> CARBON-DIOXIDE [cytoplasm]

13. CO2_xc
   CARBON-DIOXIDE [peroxisome] <-> CARBON-DIOXIDE [cytoplasm]

14. CO2_ec
   CARBON-DIOXIDE [extracellular] <-> CARBON-DIOXIDE [cytoplasm]

15. CO2_mc
   CARBON-DIOXIDE [mitochondrion] <-> CARBON-DIOXIDE [cytoplasm]

16. RXN-9623:
   3.45 H+ + 0.9 ATP + 0.1 aATP + Fatty-Acids + CO-A -> AMP + 0.45 bPPI + 0.55 PPi + Long-Chain-Acyl-CoAs  (plastid)

17. INORGPYROPHOSPHAT-RXN:Inorganic pyrophosphatase, EC 3.6.1.1
   H2O + 0.55 PPi + 0.45 bPPI -> 0.55 H+ + 2 Pi  (plastid)

18. plastidic HS diffusion
   H2S [plastid] + 0.15 H+ [cytoplasm] <-> 0.15 bHS [cytoplasm] + 0.85 H2S [cytoplasm]

19. Nitrate_ec
   Nitrate [extracellular] + 2 H+ [extracellular] -> Nitrate [cytoplasm] + 2 H+ [cytoplasm]

20. NITRATE_PROTON_rev_vc
   H+ [vacuole] + 2 Nitrate [cytoplasm] -> 2 Nitrate [vacuole] + H+ [cytoplasm]

21. NITRATE_vc
   Nitrate [vacuole] -> Nitrate [cytoplasm]

22. RXN0-2301:NIL, EC 1.3.99.10
   UBIQUINONE [mitochondrion innermembrane interacting with cristal space] + ISOVALERYL-COA [mitochondrion] -> UBIQUINOL [mitochondrion innermembrane interacting with cristal space] + 3-METHYL-CROTONYL-COA [mitochondrion]

23. GLT_xc
   L-Glutamate [peroxisome] <-> L-Glutamate [cytoplasm]

24. sGLU_biomass
   L-Glutamate [cytoplasm] -> sGLU [biomass]

25. PRO_GLU_mc
   L-Proline [mitochondrion] + L-Glutamate [cytoplasm] <-> L-Proline [cytoplasm] + L-Glutamate [mitochondrion]

26. L_ASPARTATE_GLU_mc
   L-Glutamate [cytoplasm] + L-ASPARTATE [mitochondrion] <-> L-Glutamate [mitochondrion] + L-ASPARTATE [cytoplasm]

27. CYSTEINE-AMINOTRANSFERASE-RXN
   2-KETOGLUTARATE + 0.08 CYS + 0.08 H+ + 0.92 L-Cysteine <-> 3-MERCAPTO-PYRUVATE + L-Glutamate  (mitochondrion)

28. MercaptoPyruvateSulfurtransferase_m
   0.02 H+ + GSH + 3-MERCAPTO-PYRUVATE -> 0.05 CPD-11281 + Pyruvate + 0.03 CPD-11281 + 0.92 CPD-11281  (mitochondrion)

29. RXN-13161
   0.03 CPD-11281 + 0.05 CPD-11281 + 0.92 CPD-11281 + OXYGEN-MOLECULE + H2O -> GSH + 0.83 Sulfite + 0.17 aSO3 + 1.85 H+  (mitochondrion)

30. PYRUVATE_PROTON_mc
   Pyruvate [mitochondrion] + H+ [mitochondrion] <-> H+ [cytoplasm] + Pyruvate [cytoplasm]

31. PYRUVATE_pc
   Pyruvate [plastid] <-> Pyruvate [cytoplasm]

32. GLN_GLU_mc
   L-Glutamine [mitochondrion] + L-Glutamate [cytoplasm] <-> L-Glutamine [cytoplasm] + L-Glutamate [mitochondrion]

33. Phloem output
   0.0060198 L-ASPARTATE [cytoplasm] + 0.0124356 L-Glutamate [cytoplasm] + 0.732673 sSUCROSE [biomass] + 0.00041867 L-Tryptophan [cytoplasm] + 0.00388119 L-ALPHA-ALANINE [cytoplasm] + 0.00174257 L-Isoleucine [cytoplasm] + 0.00277228 L-Valine [cytoplasm] + 0.0240792 L-Glutamine [cytoplasm] + 0.0693069 beta-D-Glucose [cytoplasm] + 0.00150495 L-Asparagine [cytoplasm] + 0.00041867 L-Cysteine [cytoplasm] + 0.0792079 FRU [cytoplasm] + 0.00041867 L-Histidine [cytoplasm] + 0.000712871 Glycine [cytoplasm] + 0.00205941 L-Leucine [cytoplasm] + 0.00570297 L-Phenylalanine [cytoplasm] + 0.00689109 L-Threonine [cytoplasm] + 0.0039604 L-Serine [cytoplasm] + 0.00229703 4-AMINO-BUTYRATE [cytoplasm] + 0.00041867 L-Tyrosine [cytoplasm] + 0.00041867 L-Arginine [cytoplasm] + 0.00041867 L-Methionine [cytoplasm] + 0.960396 H+ [extracellular] + 0.00041867 L-Proline [cytoplasm] + 0.00221782 L-Lysine [cytoplasm] -> 0.960396 H+ [cytoplasm]

34. GLN_GLU_pc
   L-Glutamate [cytoplasm] + L-Glutamine [plastid] <-> L-Glutamine [cytoplasm] + L-Glutamate [plastid]

35. sGLN_biomass
   L-Glutamine [cytoplasm] -> sGLN [biomass]

36. GLN_PROTON_vc
   H+ [vacuole] + L-Glutamine [cytoplasm] -> L-Glutamine [vacuole] + H+ [cytoplasm]

37. GLN_PROTON_rev_vc
   H+ [vacuole] + L-Glutamine [vacuole] -> L-Glutamine [cytoplasm] + H+ [cytoplasm]

38. GLT_MAL_pc
   L-Malate [cytoplasm] + L-Glutamate [plastid] <-> L-Glutamate [cytoplasm] + L-Malate [plastid]

39. GLT_PROTON_vc
   L-Glutamate [cytoplasm] + H+ [vacuole] -> L-Glutamate [vacuole] + H+ [cytoplasm]

40. GLT_PROTON_rev_vc
   L-Glutamate [vacuole] + H+ [vacuole] -> L-Glutamate [cytoplasm] + H+ [cytoplasm]

41. OAA_MAL_pc
   L-Malate [cytoplasm] + OXALACETIC_ACID [plastid] <-> L-Malate [plastid] + OXALACETIC_ACID [cytoplasm]

42. 2KG_MAL_pc
   L-Malate [cytoplasm] + 2-KETOGLUTARATE [plastid] <-> 2-KETOGLUTARATE [cytoplasm] + L-Malate [plastid]

43. 2KG_OAA_mc
   OXALACETIC_ACID [cytoplasm] + 2-KETOGLUTARATE [mitochondrion] <-> 2-KETOGLUTARATE [cytoplasm] + OXALACETIC_ACID [mitochondrion]

44. 1.5.1.8-RXN
   NADPH + L-Lysine + H+ + 2-KETOGLUTARATE -> Saccharopine + NADP + H2O  (cytoplasm)

45. 1.5.1.9-RXN
   Saccharopine + NAD + H2O -> L-Glutamate + NADH + H+ + Allysine  (cytoplasm)

46. 2KG_SUC_mc
   2-KETOGLUTARATE [mitochondrion] + Succinate [cytoplasm] <-> Succinate [mitochondrion] + 2-KETOGLUTARATE [cytoplasm]

47. 2KG_ISOCITRATE_mc
   2-KETOGLUTARATE [mitochondrion] + H+ [cytoplasm] + THREO-DS-ISO-CITRATE [cytoplasm] <-> H+ [mitochondrion] + THREO-DS-ISO-CITRATE [mitochondrion] + 2-KETOGLUTARATE [cytoplasm]

48. 2KG_CIT_mc
   2-KETOGLUTARATE [mitochondrion] + H+ [cytoplasm] + Citrate [cytoplasm] <-> H+ [mitochondrion] + 2-KETOGLUTARATE [cytoplasm] + Citrate [mitochondrion]

49. 2KG_MAL_mc
   L-Malate [cytoplasm] + 2-KETOGLUTARATE [mitochondrion] <-> 2-KETOGLUTARATE [cytoplasm] + L-Malate [mitochondrion]

50. 2KG_ACONITATE_mc
   2-KETOGLUTARATE [mitochondrion] + H+ [cytoplasm] + CIS-ACONITATE [cytoplasm] <-> H+ [mitochondrion] + 2-KETOGLUTARATE [cytoplasm] + CIS-ACONITATE [mitochondrion]

51. 2_KETOGLUTARATE_xc
   2-KETOGLUTARATE [peroxisome] <-> 2-KETOGLUTARATE [cytoplasm]

52. OAA_ACONITATE_mc
   CIS-ACONITATE [cytoplasm] + H+ [cytoplasm] + OXALACETIC_ACID [mitochondrion] <-> OXALACETIC_ACID [cytoplasm] + CIS-ACONITATE [mitochondrion] + H+ [mitochondrion]

53. CIT_ACONITATE_mc
   CIS-ACONITATE [cytoplasm] + Citrate [mitochondrion] <-> Citrate [cytoplasm] + CIS-ACONITATE [mitochondrion]

54. MAL_ACONITATE_mc
   L-Malate [mitochondrion] + H+ [cytoplasm] + CIS-ACONITATE [cytoplasm] <-> L-Malate [cytoplasm] + H+ [mitochondrion] + CIS-ACONITATE [mitochondrion]

55. SUC_ACONITATE_mc
   CIS-ACONITATE [cytoplasm] + H+ [cytoplasm] + Succinate [mitochondrion] <-> H+ [mitochondrion] + Succinate [cytoplasm] + CIS-ACONITATE [mitochondrion]

56. ISOCITRATE_ACONITATE_mc
   THREO-DS-ISO-CITRATE [mitochondrion] + CIS-ACONITATE [cytoplasm] <-> THREO-DS-ISO-CITRATE [cytoplasm] + CIS-ACONITATE [mitochondrion]

57. OAA_ISOCITRATE_mc
   THREO-DS-ISO-CITRATE [cytoplasm] + H+ [cytoplasm] + OXALACETIC_ACID [mitochondrion] <-> OXALACETIC_ACID [cytoplasm] + THREO-DS-ISO-CITRATE [mitochondrion] + H+ [mitochondrion]

58. OAA_Pi_mc
   0.3 aPi [cytoplasm] + OXALACETIC_ACID [mitochondrion] + 0.7 Pi [cytoplasm] <-> OXALACETIC_ACID [cytoplasm] + 0.3 H+ [cytoplasm] + Pi [mitochondrion]

59. OAA_CIT_mc
   H+ [cytoplasm] + Citrate [cytoplasm] + OXALACETIC_ACID [mitochondrion] <-> H+ [mitochondrion] + Citrate [mitochondrion] + OXALACETIC_ACID [cytoplasm]

60. CIT_ISOCITRATE_mc
   Citrate [mitochondrion] + THREO-DS-ISO-CITRATE [cytoplasm] <-> Citrate [cytoplasm] + THREO-DS-ISO-CITRATE [mitochondrion]

61. sCIT_biomass
   Citrate [cytoplasm] -> sCIT [biomass]

62. CIT_PROTON_vc
   0.5 H+ [vacuole] + Citrate [cytoplasm] -> 0.5 aCIT [vacuole] + 0.5 Citrate [vacuole]

63. MAL CIT reverse vc
   0.5 aCIT [vacuole] + L-Malate [cytoplasm] + 0.5 Citrate [vacuole] + 0.3 H+ [vacuole] -> 0.3 aMAL [vacuole] + 0.5 H+ [cytoplasm] + Citrate [cytoplasm] + 0.7 L-Malate [vacuole]

64. CIT_xc
   Citrate [peroxisome] <-> Citrate [cytoplasm]

65. MAL_CIT_vc
   Citrate [cytoplasm] + 0.3 aMAL [vacuole] + 0.7 L-Malate [vacuole] + 0.5 H+ [vacuole] -> L-Malate [cytoplasm] + 0.5 aCIT [vacuole] + 0.3 H+ [cytoplasm] + 0.5 Citrate [vacuole]

66. CIT_PROTON_rev_vc
   0.5 aCIT [vacuole] + 0.5 Citrate [vacuole] + 2.5 H+ [vacuole] -> Citrate [cytoplasm] + 3 H+ [cytoplasm]

67. SUC_CIT_mc
   Citrate [cytoplasm] + H+ [cytoplasm] + Succinate [mitochondrion] <-> H+ [mitochondrion] + Succinate [cytoplasm] + Citrate [mitochondrion]

68. MAL_CIT_mc
   Citrate [cytoplasm] + L-Malate [mitochondrion] + H+ [cytoplasm] <-> L-Malate [cytoplasm] + H+ [mitochondrion] + Citrate [mitochondrion]

69. MAL_Pi_mc
   L-Malate [mitochondrion] + 0.7 Pi [cytoplasm] + 0.3 aPi [cytoplasm] <-> L-Malate [cytoplasm] + 0.3 H+ [cytoplasm] + Pi [mitochondrion]

70. MAL_ISOCITRATE_mc
   H+ [cytoplasm] + THREO-DS-ISO-CITRATE [cytoplasm] + L-Malate [mitochondrion] <-> L-Malate [cytoplasm] + H+ [mitochondrion] + THREO-DS-ISO-CITRATE [mitochondrion]

71. sMAL_biomass
   L-Malate [cytoplasm] -> sMAL [biomass]

72. MAL_SUC_mc
   L-Malate [mitochondrion] + Succinate [cytoplasm] <-> L-Malate [cytoplasm] + Succinate [mitochondrion]

73. OAA_MAL_mc
   L-Malate [cytoplasm] + OXALACETIC_ACID [mitochondrion] <-> L-Malate [mitochondrion] + OXALACETIC_ACID [cytoplasm]

74. MAL_SO4_mc
   L-Malate [mitochondrion] + Sulfate [cytoplasm] <-> L-Malate [cytoplasm] + Sulfate [mitochondrion]

75. MAL_xc
   L-Malate [peroxisome] <-> L-Malate [cytoplasm]

76. MAL_PROTON_vc
   L-Malate [cytoplasm] + 0.3 H+ [vacuole] -> 0.3 aMAL [vacuole] + 0.7 L-Malate [vacuole]

77. MAL_PROTON_rev_vc
   0.3 aMAL [vacuole] + 0.7 L-Malate [vacuole] + 1.7 H+ [vacuole] -> L-Malate [cytoplasm] + 2 H+ [cytoplasm]

78. SUC_SO4_mc
   Succinate [mitochondrion] + Sulfate [cytoplasm] <-> Succinate [cytoplasm] + Sulfate [mitochondrion]

79. OAA_SUC_mc
   Succinate [cytoplasm] + OXALACETIC_ACID [mitochondrion] <-> OXALACETIC_ACID [cytoplasm] + Succinate [mitochondrion]

80. OAA_SO4_mc
   Sulfate [cytoplasm] + OXALACETIC_ACID [mitochondrion] <-> Sulfate [mitochondrion] + OXALACETIC_ACID [cytoplasm]

81. OAA_xc
   OXALACETIC_ACID [peroxisome] <-> OXALACETIC_ACID [cytoplasm]

82. SUC_ISOCITRATE_mc
   H+ [cytoplasm] + THREO-DS-ISO-CITRATE [cytoplasm] + Succinate [mitochondrion] <-> H+ [mitochondrion] + THREO-DS-ISO-CITRATE [mitochondrion] + Succinate [cytoplasm]

83. SUC_xc
   Succinate [peroxisome] <-> Succinate [cytoplasm]

84. SUC_Pi_mc
   0.3 aPi [cytoplasm] + 0.7 Pi [cytoplasm] + Succinate [mitochondrion] <-> 0.3 H+ [cytoplasm] + Pi [mitochondrion] + Succinate [cytoplasm]

85. SUC_FUM_mc
   Fumarate [cytoplasm] + Succinate [mitochondrion] <-> Succinate [cytoplasm] + Fumarate [mitochondrion]

86. sSUC_biomass
   Succinate [cytoplasm] -> sSUC [biomass]

87. THREO_DS_ISO_CITRATE_xc
   THREO-DS-ISO-CITRATE [peroxisome] <-> THREO-DS-ISO-CITRATE [cytoplasm]

88. L_ASPARTATE_xc
   L-ASPARTATE [peroxisome] <-> L-ASPARTATE [cytoplasm]

89. sASP_biomass
   L-ASPARTATE [cytoplasm] -> sASP [biomass]

90. L_ASPARTATE_pc
   L-ASPARTATE [plastid] <-> L-ASPARTATE [cytoplasm]

91. L_ASPARTATE_PROTON_vc
   H+ [vacuole] + L-ASPARTATE [cytoplasm] -> L-ASPARTATE [vacuole] + H+ [cytoplasm]

92. L_ASPARTATE_PROTON_rev_vc
   L-ASPARTATE [vacuole] + H+ [vacuole] -> L-ASPARTATE [cytoplasm] + H+ [cytoplasm]

93. PRO_PROTON_vc
   L-Proline [cytoplasm] + H+ [vacuole] -> L-Proline [vacuole] + H+ [cytoplasm]

94. PRO_PROTON_rev_vc
   L-Proline [vacuole] + H+ [vacuole] -> L-Proline [cytoplasm] + H+ [cytoplasm]

95. PRO_mc
   L-Proline [mitochondrion] <-> L-Proline [cytoplasm]

96. sPRO_biomass
   L-Proline [cytoplasm] -> sPRO [biomass]

97. 2K-ADIPATE_mc
   2K-ADIPATE [mitochondrion] <-> 2K-ADIPATE [cytoplasm]

98. MALTODEXGLUCOSID-RXN:NIL, EC 3.2.1.20
   STARCH + H2O -> beta-D-Glucose  (plastid)

99. GLC_pc
   beta-D-Glucose [plastid] <-> beta-D-Glucose [cytoplasm]

100. MALTODEG-RXN:NIL
   MALTOSE <-> Heteroglycans + beta-D-Glucose  (cytoplasm)

101. GLC_PROTON_rev_vc
   beta-D-Glucose [cytoplasm] + H+ [vacuole] -> beta-D-Glucose [vacuole] + H+ [cytoplasm]

102. GLC_vc
   beta-D-Glucose [vacuole] -> beta-D-Glucose [cytoplasm]

103. RXN0-5184:Phosphorylase, EC 2.4.1.1
   Heteroglycans + 0.3 aPi + 0.7 Pi <-> 0.3 H+ + GLC-1-P  (cytoplasm)

104. GLUTARYL-COA-DEHYDROG-RXN
   UBIQUINONE [mitochondrion innermembrane interacting with cristal space] + GLUTARYL-COA [mitochondrion] -> GLUTACONYL-COA [mitochondrion] + UBIQUINOL [mitochondrion innermembrane interacting with cristal space]

105. GLUTACONYL_COA_mc
   CO-A [cytoplasm] + GLUTACONYL-COA [mitochondrion] <-> GLUTACONYL-COA [cytoplasm] + CO-A [mitochondrion]

106. 1.2.1.25-RXN
   CO-A + NAD + 2-KETO-ISOVALERATE -> ISOBUTYRYL-COA + NADH + CARBON-DIOXIDE  (mitochondrion)

107. ISOBUTYRYL-COA_mc
   ISOBUTYRYL-COA [mitochondrion] <-> ISOBUTYRYL-COA [cytoplasm]

108. ISOBUTYRYL-COA_xc
   ISOBUTYRYL-COA [peroxisome] <-> ISOBUTYRYL-COA [cytoplasm]

109. RXN-11213
   CO-A + CH3-MALONATE-S-ALD + H2O + NAD -> H2CO3 + PROPIONYL-COA + NADH + H+  (mitochondrion)

110. PROPIONYL-COA_mc
   PROPIONYL-COA [mitochondrion] <-> PROPIONYL-COA [cytoplasm]

111. PROPIONYL-COA_xc
   PROPIONYL-COA [peroxisome] <-> PROPIONYL-COA [cytoplasm]

112. RXN-9958
   CO-A + NAD + MALONATE-S-ALD -> ACETYL-COA + CARBON-DIOXIDE + NADH  (mitochondrion)

113. GLUTACONYL_COA_xc
   CO-A [cytoplasm] + GLUTACONYL-COA [peroxisome] <-> GLUTACONYL-COA [cytoplasm] + CO-A [peroxisome]

114. Beta-Oxidation
   7 H2O + 8 CO-A + 0.35 aATP + Palmitate + 7 OXYGEN-MOLECULE + 7 NAD + 0.65 ATP -> 0.65 PPi + 0.35 aPPI + 7 NADH + AMP + 7 HYDROGEN-PEROXIDE + 8 ACETYL-COA + 7 H+  (peroxisome)

115. INORGPYROPHOSPHAT-RXN:Inorganic pyrophosphatase, EC 3.6.1.1
   H2O + 0.35 aPPI + 0.65 PPi -> 0.75 H+ + 1.4 Pi + 0.6 aPi  (peroxisome)

116. Pi_xc
   0.7 Pi [peroxisome] + 0.3 aPi [peroxisome] + 0.3 H+ [cytoplasm] <-> 0.3 aPi [cytoplasm] + 0.7 Pi [cytoplasm] + 0.3 H+ [peroxisome]

117. DHAP_Pi_pc
   DIHYDROXY-ACETONE-PHOSPHATE [plastid] + 0.3 aPi [cytoplasm] + 0.7 Pi [cytoplasm] <-> 0.3 H+ [cytoplasm] + DIHYDROXY-ACETONE-PHOSPHATE [cytoplasm] + Pi [plastid]

118. DHAP_3PGA_pc
   DIHYDROXY-ACETONE-PHOSPHATE [plastid] + 3-Phosphoglycerate [cytoplasm] <-> 3-Phosphoglycerate [plastid] + DIHYDROXY-ACETONE-PHOSPHATE [cytoplasm]

119. GAP_3PGA_pc
   3-Phosphoglycerate [cytoplasm] + Glyceraldehyde3-phosphate [plastid] <-> Glyceraldehyde3-phosphate [cytoplasm] + 3-Phosphoglycerate [plastid]

120. 3PGA_Pi_pc
   3-Phosphoglycerate [plastid] + 0.3 aPi [cytoplasm] + 0.7 Pi [cytoplasm] <-> 0.3 H+ [cytoplasm] + Pi [plastid] + 3-Phosphoglycerate [cytoplasm]

121. GAP_Pi_pc
   0.3 aPi [cytoplasm] + Glyceraldehyde3-phosphate [plastid] + 0.7 Pi [cytoplasm] <-> Glyceraldehyde3-phosphate [cytoplasm] + 0.3 H+ [cytoplasm] + Pi [plastid]

122. MANNPGUANYLTRANGDP_RXN_c
   0.3 aPi + GDP-MANNOSE + 0.7 Pi -> MANNOSE-1P + 0.5 aGDP + 0.8 H+ + 0.5 GDP  (cytoplasm)

123. ATP_ADP_Pi_pc
   0.1 H+ [plastid] + 0.5 ADP [cytoplasm] + 0.1 aATP [plastid] + 0.7 Pi [cytoplasm] + 0.3 aPi [cytoplasm] + 0.9 ATP [plastid] + 0.5 aADP [cytoplasm] <-> 0.35 aATP [cytoplasm] + 0.2 aADP [plastid] + 0.45 H+ [cytoplasm] + 0.8 ADP [plastid] + 0.65 ATP [cytoplasm] + Pi [plastid]

124. ADP_pc
   0.2 aADP [plastid] + 0.5 H+ [cytoplasm] + 0.8 ADP [plastid] <-> 0.5 ADP [cytoplasm] + 0.2 H+ [plastid] + 0.5 aADP [cytoplasm]

125. ATP_ADP_mc
   0.1 aATP [mitochondrion] + 0.1 H+ [mitochondrion] + 0.5 ADP [cytoplasm] + 0.9 ATP [mitochondrion] + 0.5 aADP [cytoplasm] <-> 0.65 ATP [cytoplasm] + 0.15 H+ [cytoplasm] + 0.2 aADP [mitochondrion] + 0.8 ADP [mitochondrion] + 0.35 aATP [cytoplasm]

126. Mitochondrial_ATP_Synthase_m
   0.6 aADP [mitochondrion] + 2.4 ADP [mitochondrion] + 10 H+ [mitochondrial intermembrane space] + 3 Pi [mitochondrion] -> 7.3 H+ [mitochondrion] + 0.3 aATP [mitochondrion] + 3 H2O [mitochondrion] + 2.7 ATP [mitochondrion]

127. RXN-11832
   0.31 H+ + 0.1 aATP + CMP + 0.9 ATP -> 0.21 CDP + 0.79 CDP + 0.2 aADP + 0.8 ADP  (mitochondrion)

128. ATP_AMP_mc
   0.9 ATP [mitochondrion] + 0.35 H+ [cytoplasm] + 0.1 aATP [mitochondrion] + AMP [cytoplasm] <-> 0.65 ATP [cytoplasm] + 0.1 H+ [mitochondrion] + 0.35 aATP [cytoplasm] + AMP [mitochondrion]

129. ATP_pc
   0.1 aATP [plastid] + 0.35 H+ [cytoplasm] + 0.9 ATP [plastid] <-> 0.35 aATP [cytoplasm] + 0.65 ATP [cytoplasm] + 0.1 H+ [plastid]

130. PROTONATP_rev_vc
   1.45 H+ [cytoplasm] + H2O [cytoplasm] + 0.35 aATP [cytoplasm] + 0.65 ATP [cytoplasm] -> 2 H+ [vacuole] + 0.5 ADP [cytoplasm] + 0.3 aPi [cytoplasm] + 0.7 Pi [cytoplasm] + 0.5 aADP [cytoplasm]

131. Pi_PROTON_mc
   H+ [mitochondrion] + Pi [mitochondrion] <-> 0.7 H+ [cytoplasm] + 0.3 aPi [cytoplasm] + 0.7 Pi [cytoplasm]

132. X5P_Pi_pc
   0.3 aPi [cytoplasm] + XYLULOSE-5-PHOSPHATE [plastid] + 0.7 Pi [cytoplasm] <-> XYLULOSE-5-PHOSPHATE [cytoplasm] + 0.3 H+ [cytoplasm] + Pi [plastid]

133. PEP_Pi_pc
   PHOSPHO-ENOL-PYRUVATE [plastid] + 0.3 aPi [cytoplasm] + 0.7 Pi [cytoplasm] <-> 0.3 H+ [cytoplasm] + Pi [plastid] + PHOSPHO-ENOL-PYRUVATE [cytoplasm]

134. G6P_Pi_pc
   0.3 aPi [cytoplasm] + 0.7 Pi [cytoplasm] + GLC-6-P [plastid] <-> GLC-6-P [cytoplasm] + 0.3 H+ [cytoplasm] + Pi [plastid]

135. RXN-12486
   0.3 aPi + 0.7 Pi + GDP-D-GLUCOSE -> 0.5 aGDP + 0.8 H+ + 0.5 GDP + GLC-1-P  (cytoplasm)

136. FattyAcid_biomass
   0.65 ATP [cytoplasm] + 0.35 aATP [cytoplasm] + Palmitate [cytoplasm] + H2O [cytoplasm] -> FattyAcid [biomass] + AMP [cytoplasm] + 0.65 PPi [cytoplasm] + 0.35 aPPI [cytoplasm]

137. INORGPYROPHOSPHAT-RXN:Inorganic pyrophosphatase, EC 3.6.1.1
   0.65 PPi + H2O + 0.35 aPPI -> 0.75 H+ + 0.6 aPi + 1.4 Pi  (cytoplasm)

138. PROTON_PPi_rev_vc
   H2O [cytoplasm] + 0.25 H+ [cytoplasm] + 0.35 aPPI [cytoplasm] + 0.65 PPi [cytoplasm] -> H+ [vacuole] + 0.6 aPi [cytoplasm] + 1.4 Pi [cytoplasm]

139. HEXOKINASE-RXN MANNOSE c
   0.35 aATP + MANNOSE + 0.65 ATP -> MANNOSE-6P + 0.5 ADP + 0.85 H+ + 0.5 aADP  (cytoplasm)

140. MANNOSE-6-PHOSPHATE-6-REDUCTASE-RXN_c
   MANNOSE-6P + NADPH + 3 H+ -> NADP + MANNITOL_1P  (cytoplasm)

141. MANNITOL-1-PHOSPHATASE-RXN_c
   H2O + MANNITOL_1P -> D-Mannitol + 1.7 H+ + 0.3 aPi + 0.7 Pi  (cytoplasm)

142. 1.1.1.255-RXN_c
   NAD + D-Mannitol -> NADH + H+ + MANNOSE  (cytoplasm)

143. DTMPKI-RXN:Thymidylate kinase, EC 2.7.4.9
   0.65 ATP + 0.35 aATP + 0.66 H+ + dTMP -> 0.49 dTDP + 0.5 ADP + 0.51 dTDP + 0.5 aADP  (cytoplasm)

144. DTDPKIN-RXN:NIL, EC 2.7.4.6
   0.49 dTDP + 0.65 ATP + 0.35 aATP + 0.15 H+ + 0.51 dTDP -> 0.5 ADP + 0.49 dTTP + 0.5 aADP + 0.51 dTTP  (cytoplasm)

145. Protein_Processing_c
   0.1989 ATP + 0.306 H2O + 0.1071 aATP -> 0.153 ADP + 0.1683 H+ + 0.0918 aPi + Protein processing cost + 0.2142 Pi + 0.153 aADP  (cytoplasm)

146. pTHR_biomass
   H2O [cytoplasm] + Protein polymerisation cost [cytoplasm] + Protein processing cost [cytoplasm] + Protein tranlocation cost [cytoplasm] + Charged THR tRNAs [cytoplasm] -> THR_tRNAs [cytoplasm] + pTHR [biomass] + 2 H+ [cytoplasm]

147. Biomass_tx
   0.207132 pTYR + 0.145426 pILE + 0.226147 pGLU + 1.8 K + 0.236522 pTHR + 0.167373 pHIS + 0.198098 pPHE + 0.232604 pALA + 0.33684 pSER + 0.00534007 pLEU + 0.58 Mg + 0.341537 pLYS + 0.158572 pVAL + 0.142032 pMET + 0.88 Ca + 0.144716 pASN + 0.132549 pGLN + 0.177173 pARG + 0.385554 pASP + 0.230941 pGLY ->  (biomass)

148. pGLU_biomass
   H2O [cytoplasm] + Protein polymerisation cost [cytoplasm] + Protein processing cost [cytoplasm] + Protein tranlocation cost [cytoplasm] + Charged GLT tRNAs [cytoplasm] -> 2 H+ [cytoplasm] + pGLU [biomass] + GLT_tRNAs [cytoplasm]

149. pILE_biomass
   Protein polymerisation cost [cytoplasm] + Protein processing cost [cytoplasm] + Protein tranlocation cost [cytoplasm] + Charged ILE tRNAs [cytoplasm] + H2O [cytoplasm] -> pILE [biomass] + 2 H+ [cytoplasm] + ILE_tRNAs [cytoplasm]

150. pASP_biomass
   H2O [cytoplasm] + Protein tranlocation cost [cytoplasm] + Protein polymerisation cost [cytoplasm] + Protein processing cost [cytoplasm] + Charged ASP tRNAs [cytoplasm] -> ASP_tRNAs [cytoplasm] + 2 H+ [cytoplasm] + pASP [biomass]

151. pMET_biomass
   Charged MET tRNAs [cytoplasm] + Protein polymerisation cost [cytoplasm] + H2O [cytoplasm] + Protein processing cost [cytoplasm] + Protein tranlocation cost [cytoplasm] -> pMET [biomass] + 2 H+ [cytoplasm] + MET_tRNAs [cytoplasm]

152. pLYS_biomass
   Protein polymerisation cost [cytoplasm] + H2O [cytoplasm] + Protein processing cost [cytoplasm] + Protein tranlocation cost [cytoplasm] + Charged LYS tRNAs [cytoplasm] -> pLYS [biomass] + LYS_tRNAs [cytoplasm] + 2 H+ [cytoplasm]

153. pARG_biomass
   H2O [cytoplasm] + Charged ARG tRNAs [cytoplasm] + Protein polymerisation cost [cytoplasm] + Protein processing cost [cytoplasm] + Protein tranlocation cost [cytoplasm] -> 2 H+ [cytoplasm] + ARG_tRNAs [cytoplasm] + pARG [biomass]

154. pGLY_biomass
   H2O [cytoplasm] + Charged GLY tRNAs [cytoplasm] + Protein processing cost [cytoplasm] + Protein polymerisation cost [cytoplasm] + Protein tranlocation cost [cytoplasm] -> 2 H+ [cytoplasm] + GLY_tRNAs [cytoplasm] + pGLY [biomass]

155. pSER_biomass
   Protein polymerisation cost [cytoplasm] + Protein tranlocation cost [cytoplasm] + Protein processing cost [cytoplasm] + Charged SER tRNAs [cytoplasm] + H2O [cytoplasm] -> pSER [biomass] + SER_tRNAs [cytoplasm] + 2 H+ [cytoplasm]

156. pLEU_biomass
   Protein polymerisation cost [cytoplasm] + H2O [cytoplasm] + Charged LEU tRNAs [cytoplasm] + Protein processing cost [cytoplasm] + Protein tranlocation cost [cytoplasm] -> pLEU [biomass] + 2 H+ [cytoplasm] + LEU_tRNAs [cytoplasm]

157. pTRP_biomass
   Protein polymerisation cost [cytoplasm] + H2O [cytoplasm] + Protein processing cost [cytoplasm] + Protein tranlocation cost [cytoplasm] + Charged TRP tRNAs [cytoplasm] -> Charged TRP tRNAs [cytoplasm] + 2 H+ [cytoplasm] + pTRP [biomass]

158. pPHE_biomass
   Charged PHE tRNAs [cytoplasm] + H2O [cytoplasm] + Protein polymerisation cost [cytoplasm] + Protein processing cost [cytoplasm] + Protein tranlocation cost [cytoplasm] -> 2 H+ [cytoplasm] + pPHE [biomass] + PHE_tRNAs [cytoplasm]

159. pVAL_biomass
   Protein polymerisation cost [cytoplasm] + Charged VAL tRNAs [cytoplasm] + Protein processing cost [cytoplasm] + H2O [cytoplasm] + Protein tranlocation cost [cytoplasm] -> 2 H+ [cytoplasm] + pVAL [biomass] + VAL_tRNAs [cytoplasm]

160. pALA_biomass
   Protein processing cost [cytoplasm] + H2O [cytoplasm] + Protein tranlocation cost [cytoplasm] + Protein polymerisation cost [cytoplasm] + Charged ALA tRNAs [cytoplasm] -> ALA_tRNAs [cytoplasm] + pALA [biomass] + 2 H+ [cytoplasm]

161. pTYR_biomass
   Protein polymerisation cost [cytoplasm] + Protein tranlocation cost [cytoplasm] + Protein processing cost [cytoplasm] + Charged TYR tRNAs [cytoplasm] + H2O [cytoplasm] -> pTYR [biomass] + TYR_tRNAs [cytoplasm] + 2 H+ [cytoplasm]

162. pPRO_biomass
   Protein polymerisation cost [cytoplasm] + H2O [cytoplasm] + Protein processing cost [cytoplasm] + Protein tranlocation cost [cytoplasm] + Charged PRO tRNAs [cytoplasm] -> 2 H+ [cytoplasm] + pPRO [biomass] + Charged PRO tRNAs [cytoplasm]

163. pASN_biomass
   Protein polymerisation cost [cytoplasm] + Charged ASN tRNAs [cytoplasm] + Protein processing cost [cytoplasm] + Protein tranlocation cost [cytoplasm] + H2O [cytoplasm] -> ASN_tRNAs [cytoplasm] + 2 H+ [cytoplasm] + pASN [biomass]

164. pGLN_biomass
   Protein polymerisation cost [cytoplasm] + H2O [cytoplasm] + Protein processing cost [cytoplasm] + Charged GLN tRNAs [cytoplasm] + Protein tranlocation cost [cytoplasm] -> pGLN [biomass] + 2 H+ [cytoplasm] + GLN_tRNAs [cytoplasm]

165. pHIS_biomass
   H2O [cytoplasm] + Charged HIS tRNAs [cytoplasm] + Protein polymerisation cost [cytoplasm] + Protein processing cost [cytoplasm] + Protein tranlocation cost [cytoplasm] -> pHIS [biomass] + 2 H+ [cytoplasm] + HIS_tRNAs [cytoplasm]

166. pCYS_biomass
   H2O [cytoplasm] + Protein polymerisation cost [cytoplasm] + Protein processing cost [cytoplasm] + Protein tranlocation cost [cytoplasm] + Charged CYS tRNAs [cytoplasm] -> Charged CYS tRNAs [cytoplasm] + 2 H+ [cytoplasm] + pCYS [biomass]

167. PROTON_ATPase_c
   H2O [cytoplasm] + 0.35 aATP [cytoplasm] + 0.45 H+ [cytoplasm] + 0.65 ATP [cytoplasm] -> 0.3 aPi [cytoplasm] + 0.5 ADP [cytoplasm] + 0.5 aADP [cytoplasm] + H+ [extracellular] + 0.7 Pi [cytoplasm]

168. AMP_ATP_xc
   0.35 aATP [cytoplasm] + 0.65 ATP [cytoplasm] + AMP [peroxisome] + 0.35 H+ [peroxisome] <-> AMP [cytoplasm] + 0.35 H+ [cytoplasm] + 0.65 ATP [peroxisome] + 0.35 aATP [peroxisome]

169. Phytenate Alpha-Beta-Oxidation
   NADPH + 7 OXYGEN-MOLECULE + 2-KETOGLUTARATE + 8 NAD + CPD-14927 + 0.7 aATP + 8 H2O + 7 CO-A + 1.3 ATP -> 1.3 PPi + 0.7 aPPI + 6 HYDROGEN-PEROXIDE + ISOBUTYRYL-COA + 8 H+ + 2 CARBON-DIOXIDE + 3 ACETYL-COA + 2 AMP + 3 PROPIONYL-COA + 8 NADH + NADP + Succinate  (peroxisome)

170. Beta-Oxidation
   8 H2O + 0.35 aATP + 8 NAD + STEARIC-ACID + 9 CO-A + 8 OXYGEN-MOLECULE + 0.65 ATP -> 9 ACETYL-COA + 8 H+ + 0.35 aPPI + 8 HYDROGEN-PEROXIDE + 8 NADH + AMP + 0.65 PPi  (peroxisome)

171. Beta-Oxidation
   8 H2O + 8 NAD + 9 CO-A + 7 OXYGEN-MOLECULE + 0.35 aATP + 0.65 ATP + OLEATE-CPD -> 0.65 PPi + 7 HYDROGEN-PEROXIDE + AMP + 0.35 aPPI + 9 ACETYL-COA + 8 NADH + 8 H+  (peroxisome)

172. Beta-Oxidation
   8 H2O + 9 CO-A + Octadecadienoate + 6 OXYGEN-MOLECULE + 8 NAD + 0.65 ATP + 0.35 aATP -> 0.65 PPi + 6 HYDROGEN-PEROXIDE + 9 ACETYL-COA + 0.35 aPPI + 8 NADH + AMP + 8 H+  (peroxisome)

173. Beta-Oxidation
   8 H2O + 9 CO-A + 8 NAD + 0.65 ATP + LINOLENIC_ACID + 0.35 aATP + 5 OXYGEN-MOLECULE -> 0.65 PPi + 8 NADH + 0.35 aPPI + 5 HYDROGEN-PEROXIDE + 9 ACETYL-COA + AMP + 8 H+  (peroxisome)

174. Beta-Oxidation
   9 H2O + 10 CO-A + 9 NAD + 0.35 aATP + 9 OXYGEN-MOLECULE + 0.65 ATP + ARACHIDIC_ACID -> 10 ACETYL-COA + 9 H+ + 9 HYDROGEN-PEROXIDE + 9 NADH + 0.35 aPPI + AMP + 0.65 PPi  (peroxisome)